GCF_009874195.1 (pascalaldo/bigg_models_data): Valine, leucine and isoleucine degradation
Organism: an organism or community that the file does not name
3 reactions and 3 genes.
The model file names no subsystems; reactions are grouped by the subsystem or pathway that their identifiers have in BiGG, VMH, KEGG or MetaCyc, so a group may be only a fragment of its pathway.

1. 2 Methylprop 2 enoyl CoA  2 Methylbut 2 enoyl CoA, EC 4.2.1.17
   Trans-2-Methylbut-2-enoyl-CoA + H2O => (S)-3-Hydroxy-2-methylbutyryl-CoA  (cytosol)
   Genes: CLOINNGCF_009874195_20235

2. 3 hydroxyacyl CoA dehydrogenase  2 Methylacetoacetyl CoA, EC 1.1.1.178, 1.1.1.35
   (S)-3-Hydroxy-2-methylbutyryl-CoA + NAD+ <=> 2-Methyl-3-acetoacetyl-CoA + H+ + NADH  (cytosol)
   Genes: CLOINNGCF_009874195_08575

3. 2-Methylacetyl-CoA thiolase, EC 2.3.1.16, 2.3.1.9
   2-Methyl-3-acetoacetyl-CoA + CoA => Acetyl-CoA + Propanoyl-CoA  (cytosol)
   Genes: CLOINNGCF_009874195_20260